One subsystem of AGORA2 Campylobacter jejuni RM1221, a genome-scale metabolic model of Campylobacter jejuni RM1221, version 2.01: 3 reactions and 9 genes.

1. 2-dehydro-3-deoxy-6-phosphogalactonate aldolase, EC 4.1.2.21
   2-Dehydro-3-deoxy-D-galactonate 6-phosphate <=> Glyceraldehyde 3-phosphate + Pyruvate  (cytosol)
   Genes: WP_002867768.1 or WP_002867468.1 or WP_002779270.1 or CJE_RS02000

2. UTP-Glucose-1-Phosphate Uridylyltransferase, EC 2.7.7.9
   D-Glucose 1-phosphate + H+ + UTP <=> Diphosphate + UDPglucose  (cytosol)
   Genes: CJE_RS08465 or WP_002860681.1

3. UDPglucose 4-Epimerase, EC 5.1.3.2
   UDPglucose <=> UDP-D-galactose(2-)  (cytosol)
   Genes: CJE_RS07510 or WP_002867214.1 or CJE_RS06345

Genes: WP_002867768.1, WP_002867468.1, WP_002779270.1, CJE_RS02000, CJE_RS08465, WP_002860681.1, CJE_RS07510, WP_002867214.1, CJE_RS06345

Subsystem: Galactose metabolism